A KEGG organism pathway
Organism: Natronosalvus halobius (Prokaryotes > Archaea > Methanobacteriota > Natronosalvus) (part 2 of 5)
Genes are placed on KEGG's reference pathway by orthology. The organism may not use every step.

Reaction sequence 20:
(1) Pyruvate <=> (R)-2-Methylmalate. Acetyl-CoA + Pyruvate + H2O <=> (R)-2-Methylmalate + CoA (R07399, EC 2.3.3.21). Catalysed by (R)-citramalate synthase: NGM15_04405.
(2) (R)-2-Methylmalate <=> 2-Methylmaleate. (R)-2-Methylmalate <=> 2-Methylmaleate + H2O (R03896, EC 4.2.1.35). Catalysed by 3-isopropylmalate/(R)-2-methylmalate dehydratase large subunit: leuC (NGM15_00085); 3-isopropylmalate/(R)-2-methylmalate dehydratase small subunit: leuD (NGM15_00090).
(3) 2-Methylmaleate <=> D-erythro-3-Methylmalate. 2-Methylmaleate + H2O <=> D-erythro-3-Methylmalate (R03898, EC 4.2.1.35). Catalysed by 3-isopropylmalate/(R)-2-methylmalate dehydratase large subunit: leuC; 3-isopropylmalate/(R)-2-methylmalate dehydratase small subunit: leuD.
(4) D-erythro-3-Methylmalate <=> 2-Oxobutanoate. 2-Oxobutanoate + CO2 + NADH + H+ <=> D-erythro-3-Methylmalate + NAD+ (R00994, EC 1.1.1.85). Catalysed by 3-isopropylmalate dehydrogenase: NGM15_00120.

Reaction sequence 21:
(1) Glycine + Lipoylprotein <=> [Protein]-S8-aminomethyldihydrolipoyllysine + CO2 (R03425, EC 1.4.4.2). Catalysed by glycine cleavage system P protein (glycine dehydrogenase) subunit 1: gcvPA (NGM15_03105), gcvPA (NGM15_17240); glycine cleavage system P protein (glycine dehydrogenase) subunit 2: gcvPB (NGM15_03110), gcvPB (NGM15_17245).
(2) [Protein]-S8-aminomethyldihydrolipoyllysine + Tetrahydrofolate <=> Dihydrolipoylprotein + 5,10-Methylenetetrahydrofolate + Ammonia (R04125, EC 2.1.2.10). Catalysed by glycine cleavage system T protein (aminomethyltransferase): gcvT (NGM15_03070), NGM15_11735.
(3) Dihydrolipoylprotein <=> Lipoylprotein. Dihydrolipoylprotein + NAD+ <=> Lipoylprotein + NADH + H+ (R03815, EC 1.8.1.4). Catalysed by dihydrolipoyl dehydrogenase: lpdA.
(4) From the substrate of step 2: Glycine + Tetrahydrofolate <=> Ammonia + 5,10-Methylenetetrahydrofolate. Glycine + Tetrahydrofolate + NAD+ <=> 5,10-Methylenetetrahydrofolate + Ammonia + CO2 + NADH + H+ (R01221, EC 1.4.1.27). Catalysed by glycine cleavage system P protein (glycine dehydrogenase) subunit 1: gcvPA; glycine cleavage system P protein (glycine dehydrogenase) subunit 2: gcvPB; dihydrolipoyl dehydrogenase: lpdA; glycine cleavage system T protein (aminomethyltransferase): gcvT, NGM15_11735; glycine cleavage system H protein: gcvH (NGM15_03065).

Reaction sequence 22:
(1) 3-Methyl-2-oxobutanoic acid + Acetyl-CoA <=> alpha-Isopropylmalate. alpha-Isopropylmalate + CoA <=> Acetyl-CoA + 3-Methyl-2-oxobutanoic acid + H2O (R01213, EC 2.3.3.13). Catalysed by 2-isopropylmalate synthase: NGM15_00055.
(2) alpha-Isopropylmalate => (2R,3S)-3-Isopropylmalate. alpha-Isopropylmalate <=> 2-Isopropylmaleate + H2O (R03968, EC 4.2.1.33). Catalysed by 3-isopropylmalate/(R)-2-methylmalate dehydratase large subunit: leuC; 3-isopropylmalate/(R)-2-methylmalate dehydratase small subunit: leuD. Then: (2R,3S)-3-Isopropylmalate <=> 2-Isopropylmaleate + H2O (R04001, EC 4.2.1.33). Catalysed by 3-isopropylmalate/(R)-2-methylmalate dehydratase large subunit: leuC; 3-isopropylmalate/(R)-2-methylmalate dehydratase small subunit: leuD.
(3) (2R,3S)-3-Isopropylmalate <=> 4-Methyl-2-oxopentanoate. (2R,3S)-3-Isopropylmalate + NAD+ <=> (2S)-2-Isopropyl-3-oxosuccinate + NADH + H+ (R04426, EC 1.1.1.85). Catalysed by 3-isopropylmalate dehydrogenase: NGM15_00120. Then: 4-Methyl-2-oxopentanoate + CO2 <=> (2S)-2-Isopropyl-3-oxosuccinate (R01652). Non-enzymatic.

Reaction sequence 23:
(1) Siroheme <=> 12,18-Didecarboxysiroheme. Siroheme <=> 12,18-Didecarboxysiroheme + 2 CO2 (R12000, EC 4.1.1.111). Catalysed by siroheme decarboxylase: NGM15_09145, NGM15_11105.
(2) 12,18-Didecarboxysiroheme <=> Fe-coproporphyrin III (R12001). Catalysed by Fe-coproporphyrin III synthase: NGM15_03130.
(3) Fe-coproporphyrin III <=> Heme. Fe-coproporphyrin III + 2 S-Adenosyl-L-methionine <=> Heme + 2 CO2 + 2 5'-Deoxyadenosine + 2 L-Methionine (R12002, EC 1.3.98.6). Catalysed by AdoMet-dependent heme synthase: NGM15_03120. Alternatively: Fe-coproporphyrin III + 2 Hydrogen peroxide <=> Heme + 2 CO2 + 4 H2O (R11522, EC 1.3.98.5). Catalysed by hydrogen peroxide-dependent heme synthase: NGM15_10520.

Reaction sequence 24:
(1) D-Fructose 6-phosphate <=> D-Glucosamine 6-phosphate. L-Glutamine + D-Fructose 6-phosphate <=> L-Glutamate + D-Glucosamine 6-phosphate (R00768, EC 2.6.1.16). Catalysed by glutamine---fructose-6-phosphate transaminase (isomerizing): glmS (NGM15_01040), glmS (NGM15_12155), glmS (NGM15_14485).
(2) D-Glucosamine 6-phosphate <=> alpha-D-Glucosamine 1-phosphate. alpha-D-Glucosamine 1-phosphate <=> D-Glucosamine 6-phosphate (R02060, EC 5.4.2.10). Catalysed by phosphoglucosamine mutase: glmM (NGM15_10920).
(3) alpha-D-Glucosamine 1-phosphate <=> N-Acetyl-alpha-D-glucosamine 1-phosphate. Acetyl-CoA + alpha-D-Glucosamine 1-phosphate <=> CoA + N-Acetyl-alpha-D-glucosamine 1-phosphate (R05332, EC 2.3.1.157). Catalysed by UDP-N-acetylglucosamine diphosphorylase / glucose-1-phosphate thymidylyltransferase / UDP-N-acetylgalactosamine diphosphorylase / glucosamine-1-phosphate N-acetyltransferase / galactosamine-1-phosphate N-acetyltransferase: NGM15_01055.
(4) N-Acetyl-alpha-D-glucosamine 1-phosphate <=> UDP-N-acetyl-alpha-D-glucosamine. UTP + N-Acetyl-alpha-D-glucosamine 1-phosphate <=> Diphosphate + UDP-N-acetyl-alpha-D-glucosamine (R00416, EC 2.7.7.23). Catalysed by UDP-N-acetylglucosamine diphosphorylase / glucose-1-phosphate thymidylyltransferase / UDP-N-acetylgalactosamine diphosphorylase / glucosamine-1-phosphate N-acetyltransferase / galactosamine-1-phosphate N-acetyltransferase: NGM15_01055.

Reaction sequence 25:
(1) Dimethylallyl diphosphate + Isopentenyl diphosphate <=> Geranyl diphosphate. Dimethylallyl diphosphate + Isopentenyl diphosphate <=> Diphosphate + Geranyl diphosphate (R01658, EC 2.5.1.1). Catalysed by geranylgeranyl diphosphate synthase, type I: NGM15_04585, NGM15_13180.
(2) Geranyl diphosphate + Isopentenyl diphosphate <=> trans,trans-Farnesyl diphosphate. Geranyl diphosphate + Isopentenyl diphosphate <=> Diphosphate + trans,trans-Farnesyl diphosphate (R02003, EC 2.5.1.10). Catalysed by geranylgeranyl diphosphate synthase, type I: NGM15_04585, NGM15_13180.
(3) trans,trans-Farnesyl diphosphate + Isopentenyl diphosphate <=> Geranylgeranyl diphosphate. trans,trans-Farnesyl diphosphate + Isopentenyl diphosphate <=> Diphosphate + Geranylgeranyl diphosphate (R02061, EC 2.5.1.29). Catalysed by geranylgeranyl diphosphate synthase, type I: NGM15_04585, NGM15_13180.

Reaction sequence 26:
(1) Propanoyl-CoA <=> (S)-Methylmalonyl-CoA. ATP + Propanoyl-CoA + HCO3- <=> ADP + Orthophosphate + (S)-Methylmalonyl-CoA (R01859, EC 6.4.1.3). Catalysed by acetyl-CoA/propionyl-CoA/long-chain acyl-CoA carboxylase, biotin carboxylase, biotin carboxyl carrier protein: NGM15_05520; acetyl-CoA/propionyl-CoA carboxylase carboxyl transferase subunit: NGM15_05510; acetyl-CoA/propionyl-CoA carboxylase, PccX subunit: NGM15_05515.
(2) (S)-Methylmalonyl-CoA <=> (R)-Methylmalonyl-CoA. (R)-Methylmalonyl-CoA <=> (S)-Methylmalonyl-CoA (R02765, EC 5.1.99.1). Catalysed by methylmalonyl-CoA/ethylmalonyl-CoA epimerase: NGM15_01135, mce (NGM15_05110).
(3) (R)-Methylmalonyl-CoA <=> Succinyl-CoA (R00833, EC 5.4.99.2). Catalysed by methylmalonyl-CoA mutase, N-terminal domain: NGM15_05095, NGM15_08215; methylmalonyl-CoA mutase, C-terminal domain: NGM15_09035.

Reaction sequence 27:
(1) Pyruvate + Thiamin diphosphate => 2-(alpha-Hydroxyethyl)thiamine diphosphate. Pyruvate + Thiamin diphosphate <=> 2-(alpha-Hydroxyethyl)thiamine diphosphate + CO2 (R00014, EC 1.2.4.1, 2.2.1.6). Catalysed by pyruvate dehydrogenase E1 component subunit alpha: NGM15_02675, pdhA (NGM15_07070), pdhA (NGM15_08590), pdhA (NGM15_12895), NGM15_17105; pyruvate dehydrogenase E1 component subunit beta: NGM15_12900, NGM15_17100; acetolactate synthase I/II/III large subunit: ilvB, NGM15_03150, NGM15_15930; acetolactate synthase I/III small subunit: ilvN.
(2) 2-(alpha-Hydroxyethyl)thiamine diphosphate + Enzyme N6-(lipoyl)lysine <=> [Dihydrolipoyllysine-residue acetyltransferase] S-acetyldihydrolipoyllysine + Thiamin diphosphate (R03270, EC 1.2.4.1). Catalysed by pyruvate dehydrogenase E1 component subunit alpha: NGM15_02675, pdhA, NGM15_17105; pyruvate dehydrogenase E1 component subunit beta: NGM15_12900, NGM15_17100.
(3) [Dihydrolipoyllysine-residue acetyltransferase] S-acetyldihydrolipoyllysine => Acetyl-CoA + Enzyme N6-(dihydrolipoyl)lysine. Acetyl-CoA + Enzyme N6-(dihydrolipoyl)lysine <=> CoA + [Dihydrolipoyllysine-residue acetyltransferase] S-acetyldihydrolipoyllysine (R02569, EC 2.3.1.12). Catalysed by pyruvate dehydrogenase E2 component (dihydrolipoyllysine-residue acetyltransferase): NGM15_12905, NGM15_17120.
Alternative to steps 1-3: Pyruvate <=> Acetyl-CoA. Pyruvate + CoA + NAD+ <=> Acetyl-CoA + CO2 + NADH + H+ (R00209, EC 1.2.1.104). Catalysed by pyruvate dehydrogenase E1 component subunit alpha: NGM15_02675, pdhA, NGM15_17105; pyruvate dehydrogenase E1 component subunit beta: NGM15_12900, NGM15_17100; dihydrolipoyl dehydrogenase: lpdA; pyruvate dehydrogenase E2 component (dihydrolipoyllysine-residue acetyltransferase): NGM15_12905, NGM15_17120. Alternatively: 2 Reduced ferredoxin + Acetyl-CoA + CO2 + 2 H+ <=> 2 Oxidized ferredoxin + Pyruvate + CoA (R01196, EC 1.2.7.1, 1.2.7.11). Catalysed by pyruvate ferredoxin oxidoreductase alpha subunit: NGM15_09495; pyruvate ferredoxin oxidoreductase beta subunit: NGM15_09490; 2-oxoglutarate/2-oxoacid ferredoxin oxidoreductase subunit alpha: NGM15_02940; 2-oxoglutarate/2-oxoacid ferredoxin oxidoreductase subunit beta: NGM15_02945.
(4) Enzyme N6-(dihydrolipoyl)lysine <=> Enzyme N6-(lipoyl)lysine. Reaction R07618 (lpdA), as in step 6 of reaction sequence 1.

Reaction sequence 28:
(1) Carbamoyl phosphate + L-Ornithine <=> L-Citrulline. Carbamoyl phosphate + L-Ornithine <=> Orthophosphate + L-Citrulline (R01398, EC 2.1.3.3). Catalysed by ornithine carbamoyltransferase: argF (NGM15_14835).
(2) L-Citrulline + L-Aspartate <=> N-(L-Arginino)succinate. ATP + L-Citrulline + L-Aspartate <=> AMP + Diphosphate + N-(L-Arginino)succinate (R01954, EC 6.3.4.5). Catalysed by argininosuccinate synthase: NGM15_14795.
(3) N-(L-Arginino)succinate <=> L-Arginine + Fumarate. N-(L-Arginino)succinate <=> Fumarate + L-Arginine (R01086, EC 4.3.2.1). Catalysed by argininosuccinate lyase: argH (NGM15_14800).

Reaction sequence 29:
(1) UDP-N-acetyl-alpha-D-glucosamine <=> UDP-N-acetyl-D-mannosamine (R00420, EC 5.1.3.14). Catalysed by UDP-N-acetylglucosamine 2-epimerase (non-hydrolysing): wecB (NGM15_01835), wecB (NGM15_15625).
(2) UDP-N-acetyl-D-mannosamine <=> UDP-N-acetyl-D-mannosaminouronate. UDP-N-acetyl-D-mannosamine + 2 NAD+ + H2O <=> UDP-N-acetyl-D-mannosaminouronate + 2 NADH + 2 H+ (R03317, EC 1.1.1.336). Catalysed by UDP-N-acetyl-D-mannosaminuronic acid dehydrogenase: NGM15_01815, NGM15_15645, NGM15_16315.

Reaction sequence 30 (genes listed for only part of it):
(1) Palmitoyl-CoA <=> trans-Hexadec-2-enoyl-CoA. Palmitoyl-CoA + FAD <=> trans-Hexadec-2-enoyl-CoA + FADH2 (R01279, EC 1.3.8.7). Catalysed by acyl-CoA dehydrogenase: NGM15_18115.
(2) trans-Hexadec-2-enoyl-CoA <=> (S)-3-Hydroxyhexadecanoyl-CoA. Reaction R04738. No gene is listed for this step.
(3) (S)-3-Hydroxyhexadecanoyl-CoA <=> 3-Oxopalmitoyl-CoA. Reaction R04737. No gene is listed for this step.
(4) 3-Oxopalmitoyl-CoA <=> Tetradecanoyl-CoA + Acetyl-CoA. Tetradecanoyl-CoA + Acetyl-CoA <=> CoA + 3-Oxopalmitoyl-CoA (R03991, EC 2.3.1.16). Catalysed by acetyl-CoA acyltransferase: NGM15_01525.
(5) Tetradecanoyl-CoA <=> trans-Tetradec-2-enoyl-CoA. Tetradecanoyl-CoA + FAD <=> trans-Tetradec-2-enoyl-CoA + FADH2 (R03990, EC 1.3.8.7). Catalysed by acyl-CoA dehydrogenase: NGM15_18115.
(6) trans-Tetradec-2-enoyl-CoA <=> (S)-3-Hydroxytetradecanoyl-CoA. Reaction R04740. No gene is listed for this step.
(7) (S)-3-Hydroxytetradecanoyl-CoA <=> 3-Oxotetradecanoyl-CoA. Reaction R04739. No gene is listed for this step.
(8) 3-Oxotetradecanoyl-CoA <=> Lauroyl-CoA + Acetyl-CoA. Lauroyl-CoA + Acetyl-CoA <=> CoA + 3-Oxotetradecanoyl-CoA (R03858, EC 2.3.1.16). Catalysed by acetyl-CoA acyltransferase: NGM15_01525.
(9) Lauroyl-CoA <=> 2-trans-Dodecenoyl-CoA. Lauroyl-CoA + FAD <=> 2-trans-Dodecenoyl-CoA + FADH2 (R03857, EC 1.3.8.7). Catalysed by acyl-CoA dehydrogenase: NGM15_18115.
(10) 2-trans-Dodecenoyl-CoA <=> (S)-3-Hydroxydodecanoyl-CoA. Reaction R04170. No gene is listed for this step.
(11) (S)-3-Hydroxydodecanoyl-CoA <=> 3-Oxododecanoyl-CoA. Reaction R04741. No gene is listed for this step.
(12) 3-Oxododecanoyl-CoA <=> Decanoyl-CoA + Acetyl-CoA. Decanoyl-CoA + Acetyl-CoA <=> CoA + 3-Oxododecanoyl-CoA (R04742, EC 2.3.1.16). Catalysed by acetyl-CoA acyltransferase: NGM15_01525.
(13) Decanoyl-CoA <=> trans-Dec-2-enoyl-CoA. Decanoyl-CoA + FAD <=> trans-Dec-2-enoyl-CoA + FADH2 (R04754, EC 1.3.8.7). Catalysed by acyl-CoA dehydrogenase: NGM15_18115.
(14) trans-Dec-2-enoyl-CoA <=> (S)-Hydroxydecanoyl-CoA. Reaction R04744. No gene is listed for this step.
(15) (S)-Hydroxydecanoyl-CoA <=> 3-Oxodecanoyl-CoA. Reaction R04743. No gene is listed for this step.
(16) 3-Oxodecanoyl-CoA <=> Octanoyl-CoA + Acetyl-CoA. Octanoyl-CoA + Acetyl-CoA <=> CoA + 3-Oxodecanoyl-CoA (R03778, EC 2.3.1.16). Catalysed by acetyl-CoA acyltransferase: NGM15_01525.
(17) Octanoyl-CoA <=> trans-Oct-2-enoyl-CoA. Octanoyl-CoA + FAD <=> trans-Oct-2-enoyl-CoA + FADH2 (R03777, EC 1.3.8.7). Catalysed by acyl-CoA dehydrogenase: NGM15_18115.
(18) trans-Oct-2-enoyl-CoA <=> (S)-3-Hydroxyoctanoyl-CoA. Reaction R04746. No gene is listed for this step.
(19) (S)-3-Hydroxyoctanoyl-CoA <=> 3-Oxooctanoyl-CoA. Reaction R04745. No gene is listed for this step.
(20) 3-Oxooctanoyl-CoA <=> Hexanoyl-CoA + Acetyl-CoA. Hexanoyl-CoA + Acetyl-CoA <=> CoA + 3-Oxooctanoyl-CoA (R04747, EC 2.3.1.16). Catalysed by acetyl-CoA acyltransferase: NGM15_01525.
(21) Hexanoyl-CoA <=> trans-Hex-2-enoyl-CoA. Hexanoyl-CoA + FAD <=> trans-Hex-2-enoyl-CoA + FADH2 (R04751, EC 1.3.8.1, 1.3.8.7). Catalysed by butyryl-CoA dehydrogenase: NGM15_17060; acyl-CoA dehydrogenase: NGM15_18115.
(22) trans-Hex-2-enoyl-CoA <=> (S)-Hydroxyhexanoyl-CoA. Reaction R04749. No gene is listed for this step.
(23) (S)-Hydroxyhexanoyl-CoA <=> 3-Oxohexanoyl-CoA. Reaction R04748. No gene is listed for this step.
(24) 3-Oxohexanoyl-CoA <=> Butanoyl-CoA + Acetyl-CoA. Acetyl-CoA + Butanoyl-CoA <=> CoA + 3-Oxohexanoyl-CoA (R01177, EC 2.3.1.16, 2.3.1.9). Catalysed by acetyl-CoA C-acetyltransferase: NGM15_01190, NGM15_01200, NGM15_01675, NGM15_04295, NGM15_17055; acetyl-CoA acyltransferase: NGM15_01525.
(25) Butanoyl-CoA <=> Crotonoyl-CoA. Butanoyl-CoA + FAD <=> FADH2 + Crotonoyl-CoA (R01175, EC 1.3.8.1, 1.3.8.7). Catalysed by butyryl-CoA dehydrogenase: NGM15_17060; acyl-CoA dehydrogenase: NGM15_18115.
(26) Crotonoyl-CoA <=> (S)-3-Hydroxybutanoyl-CoA. (S)-3-Hydroxybutanoyl-CoA <=> Crotonoyl-CoA + H2O (R03026, EC 4.2.1.17). Catalysed by enoyl-CoA hydratase / 3-hydroxyacyl-CoA dehydrogenase: NGM15_07565.
(27) (S)-3-Hydroxybutanoyl-CoA <=> Acetoacetyl-CoA. (S)-3-Hydroxybutanoyl-CoA + NAD+ <=> Acetoacetyl-CoA + NADH + H+ (R01975, EC 1.1.1.35). Catalysed by enoyl-CoA hydratase / 3-hydroxyacyl-CoA dehydrogenase: NGM15_07565.
(28) Acetoacetyl-CoA <=> Acetyl-CoA. Reaction R00238 (NGM15_01190, NGM15_01200, NGM15_01675, NGM15_04295, NGM15_17055, NGM15_01525), as in step 1 of reaction sequence 7.

Reaction sequence 31 (genes listed for only part of it):
(1) Oxaloacetate + Acetyl-CoA <=> Citrate. Reaction R00351 (NGM15_10065), as in step 1 of reaction sequence 1.
(2) Citrate <=> cis-Aconitate. Reaction R01325 (acnA, NGM15_12370), as in step 2 of reaction sequence 1.
(3) cis-Aconitate <=> Isocitrate. Reaction R01900 (acnA, NGM15_12370), as in step 2 of reaction sequence 1.
(4) Isocitrate <=> Oxalosuccinate. Reaction R01899 (icd), as in step 3 of reaction sequence 1.
(5) Oxalosuccinate <=> 2-Oxoglutarate. Reaction R00268 (icd), as in step 3 of reaction sequence 1.
(6) 2-Oxoglutarate <=> L-Glutamate. L-Glutamate + NADP+ + H2O <=> 2-Oxoglutarate + Ammonia + NADPH + H+ (R00248, EC 1.4.1.3). Catalysed by glutamate dehydrogenase (NAD(P)+): NGM15_08605, NGM15_08615.
(7) L-Glutamate <=> L-threo-3-Methylaspartate. L-threo-3-Methylaspartate <=> L-Glutamate (R00262, EC 5.4.99.1). Catalysed by methylaspartate mutase sigma subunit: glmS (NGM15_00955); methylaspartate mutase epsilon subunit: NGM15_00950.
(8) L-threo-3-Methylaspartate <=> Mesaconate. L-threo-3-Methylaspartate <=> Mesaconate + Ammonia (R03696, EC 4.3.1.2). Catalysed by methylaspartate ammonia-lyase: NGM15_00945.
(9) Mesaconate <=> 2-Methylfumaryl-CoA. Succinyl-CoA + Mesaconate <=> Succinate + 2-Methylfumaryl-CoA (R10904, EC 2.8.3.26). Catalysed by succinyl-CoA:mesaconate CoA transferase: NGM15_00960.
(10) 2-Methylfumaryl-CoA <=> L-erythro-3-Methylmalyl-CoA. L-erythro-3-Methylmalyl-CoA <=> 2-Methylfumaryl-CoA + H2O (R05076, EC 4.2.1.148). Catalysed by 2-methylfumaryl-CoA hydratase: NGM15_00940.
(11) L-erythro-3-Methylmalyl-CoA <=> Glyoxylate. Propanoyl-CoA + Glyoxylate <=> L-erythro-3-Methylmalyl-CoA (R00934, EC 4.1.3.24). Catalysed by beta-methylmalyl-CoA/(S)-malyl-CoA lyase: NGM15_00935.
(12) Glyoxylate + Acetyl-CoA <=> L-Malyl-CoA. Reaction R00473. No gene is listed for this step.
(13) L-Malyl-CoA <=> (S)-Malate. Reaction R10612. No gene is listed for this step.
(14) (S)-Malate <=> Oxaloacetate. Reaction R00342 (mdh), as in step 10 of reaction sequence 1.

Reaction sequence 32 (genes listed for only part of it):
(1) Acetyl-CoA <=> Pyruvate. Reaction R01196 (NGM15_09495, NGM15_09490, NGM15_02940, NGM15_02945), as in the alternative to steps 1-3 of reaction sequence 27.
(2) Pyruvate <=> Phosphoenolpyruvate. ATP + Pyruvate + H2O <=> AMP + Phosphoenolpyruvate + Orthophosphate (R00199, EC 2.7.9.2). Catalysed by pyruvate, water dikinase: ppsA (NGM15_02195).
(3) Phosphoenolpyruvate <=> Oxaloacetate. Orthophosphate + Oxaloacetate <=> H2O + Phosphoenolpyruvate + CO2 (R00345, EC 4.1.1.31). Catalysed by phosphoenolpyruvate carboxylase: ppc (NGM15_03235).
(4) Oxaloacetate <=> (S)-Malate. Reaction R00342 (mdh), as in step 10 of reaction sequence 1.
(5) (S)-Malate <=> Fumarate. Reaction R01082 (NGM15_06300), as in step 9 of reaction sequence 1.
(6) Fumarate <=> Succinate. Reaction R02164 (NGM15_08930, NGM15_08935, sdhC, NGM15_08940), as in step 8 of reaction sequence 1.
(7) Succinate <=> Succinyl-CoA. Reaction R00405 (sucD, sucC), as in step 7 of reaction sequence 1.
(8) Succinyl-CoA <=> 2-Oxoglutarate. Reaction R01197 (NGM15_02940, NGM15_02945), as in the alternative to steps 4-5 of reaction sequence 1.
(9) 2-Oxoglutarate <=> Isocitrate. Reaction R00267 (icd), as in step 3 of reaction sequence 1.
(10) Isocitrate <=> cis-Aconitate. Reaction R01900 (acnA, NGM15_12370), as in step 2 of reaction sequence 1.
(11) cis-Aconitate <=> Citrate. Reaction R01325 (acnA, NGM15_12370), as in step 2 of reaction sequence 1.
(12) Citrate <=> (3S)-Citryl-CoA. Reaction R01322. No gene is listed for this step.
(13) (3S)-Citryl-CoA <=> Oxaloacetate + Acetyl-CoA. Reaction R00354. No gene is listed for this step.

Reaction sequence 33 (genes listed for only part of it):
(1) alpha-D-Glucose <=> alpha-D-Glucose 6-phosphate. ATP + alpha-D-Glucose <=> ADP + alpha-D-Glucose 6-phosphate (R01786, EC 2.7.1.2). Catalysed by glucokinase: NGM15_01500, NGM15_15140.
(2) alpha-D-Glucose 6-phosphate <=> D-Fructose 6-phosphate (R13199, EC 5.3.1.9). Catalysed by glucose-6-phosphate isomerase: NGM15_14165.
(3) D-Fructose 6-phosphate <=> D-Fructose 1,6-bisphosphate. Reaction R00756 or R05805. No gene is listed for this step.
(4) D-Fructose 1,6-bisphosphate <=> Glycerone phosphate + D-Glyceraldehyde 3-phosphate. Reaction R01068 (NGM15_09720, NGM15_09285), as in step 7 of reaction sequence 4.
(5) Glycerone phosphate <=> D-Glyceraldehyde 3-phosphate. Reaction R01015 (tpiA), as in step 6 of reaction sequence 4.
(6) D-Glyceraldehyde 3-phosphate <=> 3-Phospho-D-glyceroyl phosphate. Reaction R01061 (gap, NGM15_14675), as in step 5 of reaction sequence 4. Alternatively: Reaction R01063 (NGM15_14675), as in step 5 of reaction sequence 4.
(7) 3-Phospho-D-glyceroyl phosphate <=> 3-Phospho-D-glycerate. Reaction R01512 (NGM15_14685), as in step 4 of reaction sequence 4.
(8) 3-Phospho-D-glycerate <=> 2-Phospho-D-glycerate. Reaction R01518 (NGM15_10690, gpmI), as in step 3 of reaction sequence 4.
(9) 2-Phospho-D-glycerate <=> Phosphoenolpyruvate. Reaction R00658 (eno), as in step 2 of reaction sequence 4.
(10) Phosphoenolpyruvate <=> Pyruvate. ATP + Pyruvate <=> ADP + Phosphoenolpyruvate (R00200, EC 2.7.1.40). Catalysed by pyruvate kinase: pyk (NGM15_08675).

Reaction sequence 34 (genes listed for only part of it):
(1) 5-Phospho-alpha-D-ribose 1-diphosphate <=> 1-(5-Phospho-D-ribosyl)-ATP. 1-(5-Phospho-D-ribosyl)-ATP + Diphosphate <=> ATP + 5-Phospho-alpha-D-ribose 1-diphosphate (R01071, EC 2.4.2.17). Catalysed by ATP phosphoribosyltransferase: hisG (NGM15_14470).
(2) 1-(5-Phospho-D-ribosyl)-ATP <=> Phosphoribosyl-AMP. 1-(5-Phospho-D-ribosyl)-ATP + H2O <=> Phosphoribosyl-AMP + Diphosphate (R04035, EC 3.6.1.31). Catalysed by phosphoribosyl-ATP pyrophosphohydrolase: hisE (NGM15_10685).
(3) Phosphoribosyl-AMP <=> 5-(5-Phospho-D-ribosylaminoformimino)-1-(5-phosphoribosyl)-imidazole-4-carboxamide. Phosphoribosyl-AMP + H2O <=> 5-(5-Phospho-D-ribosylaminoformimino)-1-(5-phosphoribosyl)-imidazole-4-carboxamide (R04037, EC 3.5.4.19). Catalysed by phosphoribosyl-AMP cyclohydrolase: hisI (NGM15_10175).
(4) 5-(5-Phospho-D-ribosylaminoformimino)-1-(5-phosphoribosyl)-imidazole-4-carboxamide <=> N-(5'-Phospho-D-1'-ribulosylformimino)-5-amino-1-(5''-phospho-D-ribosyl)-4-imidazolecarboxamide (R04640, EC 5.3.1.16). Catalysed by phosphoribosylformimino-5-aminoimidazole carboxamide ribotide isomerase: hisA (NGM15_10975).
(5) N-(5'-Phospho-D-1'-ribulosylformimino)-5-amino-1-(5''-phospho-D-ribosyl)-4-imidazolecarboxamide <=> D-erythro-1-(Imidazol-4-yl)glycerol 3-phosphate. N-(5'-Phospho-D-1'-ribulosylformimino)-5-amino-1-(5''-phospho-D-ribosyl)-4-imidazolecarboxamide + L-Glutamine <=> D-erythro-1-(Imidazol-4-yl)glycerol 3-phosphate + 1-(5'-Phosphoribosyl)-5-amino-4-imidazolecarboxamide + L-Glutamate (R04558, EC 4.3.2.10). Catalysed by imidazole glycerol-phosphate synthase subunit HisF: hisF (NGM15_06180); imidazole glycerol-phosphate synthase subunit HisH: hisH (NGM15_09065).
(6) D-erythro-1-(Imidazol-4-yl)glycerol 3-phosphate <=> 3-(Imidazol-4-yl)-2-oxopropyl phosphate. D-erythro-1-(Imidazol-4-yl)glycerol 3-phosphate <=> 3-(Imidazol-4-yl)-2-oxopropyl phosphate + H2O (R03457, EC 4.2.1.19). Catalysed by imidazoleglycerol-phosphate dehydratase: hisB (NGM15_10985).
(7) 3-(Imidazol-4-yl)-2-oxopropyl phosphate <=> L-Histidinol phosphate. L-Histidinol phosphate + 2-Oxoglutarate <=> 3-(Imidazol-4-yl)-2-oxopropyl phosphate + L-Glutamate (R03243, EC 2.6.1.9). Catalysed by histidinol-phosphate aminotransferase: hisC (NGM15_05565).
(8) L-Histidinol phosphate <=> L-Histidinol. Reaction R03013. No gene is listed for this step.
(9) L-Histidinol <=> L-Histidinal. L-Histidinol + NAD+ <=> L-Histidinal + NADH + H+ (R03012, EC 1.1.1.23). Catalysed by histidinol dehydrogenase: hisD (NGM15_05805).
(10) L-Histidinal <=> L-Histidine. L-Histidinal + H2O + NAD+ <=> L-Histidine + NADH + H+ (R01163, EC 1.1.1.23). Catalysed by histidinol dehydrogenase: hisD.

Reaction sequence 35 (genes listed for only part of it):
(1) L-Aspartate <=> 4-Phospho-L-aspartate. Reaction R00480 (NGM15_10700), as in step 1 of reaction sequence 9.
(2) 4-Phospho-L-aspartate <=> L-Aspartate 4-semialdehyde. Reaction R02291 (asd), as in step 2 of reaction sequence 9.
(3) L-Aspartate 4-semialdehyde <=> (2S,4S)-4-Hydroxy-2,3,4,5-tetrahydrodipicolinate. L-Aspartate 4-semialdehyde + Pyruvate <=> (2S,4S)-4-Hydroxy-2,3,4,5-tetrahydrodipicolinate + H2O (R10147, EC 4.3.3.7). Catalysed by 4-hydroxy-tetrahydrodipicolinate synthase: NGM15_03620, dapA (NGM15_14895), NGM15_16740.
(4) (2S,4S)-4-Hydroxy-2,3,4,5-tetrahydrodipicolinate <=> 2,3,4,5-Tetrahydrodipicolinate. 2,3,4,5-Tetrahydrodipicolinate + NAD+ + H2O <=> (2S,4S)-4-Hydroxy-2,3,4,5-tetrahydrodipicolinate + NADH + H+ (R04198, EC 1.17.1.8). Catalysed by 4-hydroxy-tetrahydrodipicolinate reductase: dapB (NGM15_14890). Alternatively: 2,3,4,5-Tetrahydrodipicolinate + NADP+ + H2O <=> (2S,4S)-4-Hydroxy-2,3,4,5-tetrahydrodipicolinate + NADPH + H+ (R04199, EC 1.17.1.8). Catalysed by 4-hydroxy-tetrahydrodipicolinate reductase: dapB.
(5) 2,3,4,5-Tetrahydrodipicolinate <=> N-Succinyl-2-L-amino-6-oxoheptanedioate. Succinyl-CoA + 2,3,4,5-Tetrahydrodipicolinate + H2O <=> CoA + N-Succinyl-2-L-amino-6-oxoheptanedioate (R04365, EC 2.3.1.117). Catalysed by 2,3,4,5-tetrahydropyridine-2,6-dicarboxylate N-succinyltransferase: NGM15_14885.
(6) N-Succinyl-2-L-amino-6-oxoheptanedioate <=> N-Succinyl-LL-2,6-diaminoheptanedioate. Reaction R04475. No gene is listed for this step.
(7) N-Succinyl-LL-2,6-diaminoheptanedioate <=> LL-2,6-Diaminoheptanedioate. N-Succinyl-LL-2,6-diaminoheptanedioate + H2O <=> Succinate + LL-2,6-Diaminoheptanedioate (R02734, EC 3.5.1.18). Catalysed by succinyl-diaminopimelate desuccinylase: NGM15_00380, NGM15_14870.
(8) LL-2,6-Diaminoheptanedioate <=> meso-2,6-Diaminoheptanedioate (R02735, EC 5.1.1.7). Catalysed by diaminopimelate epimerase: dapF (NGM15_14875).
(9) meso-2,6-Diaminoheptanedioate <=> L-Lysine. meso-2,6-Diaminoheptanedioate <=> L-Lysine + CO2 (R00451, EC 4.1.1.20). Catalysed by diaminopimelate decarboxylase: lysA (NGM15_14880).

Reaction sequence 36 (genes listed for only part of it):
(1) L-Aspartate <=> 4-Phospho-L-aspartate. Reaction R00480 (NGM15_10700), as in step 1 of reaction sequence 9.
(2) 4-Phospho-L-aspartate <=> L-Aspartate 4-semialdehyde. Reaction R02291 (asd), as in step 2 of reaction sequence 9.
(3) L-Aspartate 4-semialdehyde <=> L-Homoserine. Reaction R01773 (NGM15_01480), as in step 3 of reaction sequence 9. Alternatively: Reaction R01775 (NGM15_01480), as in step 3 of reaction sequence 9.
(4) L-Homoserine <=> O-Succinyl-L-homoserine. Succinyl-CoA + L-Homoserine <=> CoA + O-Succinyl-L-homoserine (R01777, EC 2.3.1.46). Catalysed by homoserine O-acetyltransferase/O-succinyltransferase: metX (NGM15_11980).
(5) O-Succinyl-L-homoserine <=> L-Cystathionine. Reaction R03260. No gene is listed for this step.
(6) From the product of step 3: L-Homoserine <=> O-Phospho-L-homoserine. Reaction R01771 (NGM15_11255), as in step 4 of reaction sequence 9.
(7) O-Phospho-L-homoserine <=> L-Cystathionine. Reaction R13363. No gene is listed for this step.
(8) L-Cystathionine <=> L-Homocysteine. Reaction R01286. No gene is listed for this step.
(9) L-Homocysteine <=> L-Methionine. 5-Methyltetrahydropteroyltri-L-glutamate + L-Homocysteine <=> Tetrahydropteroyltri-L-glutamate + L-Methionine (R04405, EC 2.1.1.14). Catalysed by 5-methyltetrahydropteroyltriglutamate--homocysteine methyltransferase: NGM15_00715, NGM15_02690, NGM15_04935, NGM15_04940.

Reaction sequence 37 (genes listed for only part of it):
(1) L-Glutamate <=> L-Glutamyl-tRNA(Glu). tRNA(Glu) + L-Glutamate + ATP <=> L-Glutamyl-tRNA(Glu) + Diphosphate + AMP (R05578, EC 6.1.1.17). Catalysed by glutamyl-tRNA synthetase: NGM15_04595.
(2) L-Glutamyl-tRNA(Glu) <=> (S)-4-Amino-5-oxopentanoate. L-Glutamyl-tRNA(Glu) + NADPH + H+ <=> (S)-4-Amino-5-oxopentanoate + tRNA(Glu) + NADP+ (R04109, EC 1.2.1.70). Catalysed by glutamyl-tRNA reductase: hemA (NGM15_11115).
(3) (S)-4-Amino-5-oxopentanoate <=> 5-Aminolevulinate. 5-Aminolevulinate <=> (S)-4-Amino-5-oxopentanoate (R02272, EC 5.4.3.8). Catalysed by glutamate-1-semialdehyde 2,1-aminomutase: NGM15_12715, NGM15_17540.
(4) 5-Aminolevulinate <=> Porphobilinogen. 2 5-Aminolevulinate <=> Porphobilinogen + 2 H2O (R00036, EC 4.2.1.24). Catalysed by porphobilinogen synthase: hemB (NGM15_09515).
(5) Porphobilinogen <=> Hydroxymethylbilane. 4 Porphobilinogen + H2O <=> Hydroxymethylbilane + 4 Ammonia (R00084, EC 2.5.1.61). Catalysed by hydroxymethylbilane synthase: hemC (NGM15_09955).
(6) Hydroxymethylbilane <=> Uroporphyrinogen III. Hydroxymethylbilane <=> Uroporphyrinogen III + H2O (R03165, EC 4.2.1.75). Catalysed by uroporphyrinogen-III synthase: NGM15_09945.
(7) Uroporphyrinogen III <=> Coproporphyrinogen III. Reaction R03197. No gene is listed for this step.
(8) Coproporphyrinogen III <=> Protoporphyrinogen IX. Reaction R03220 or R06895. No gene is listed for this step.
(9) Protoporphyrinogen IX <=> Protoporphyrin. Protoporphyrinogen IX + 3 Quinone <=> Protoporphyrin + 3 Hydroquinone (R09489, EC 1.3.5.3). Catalysed by menaquinone-dependent protoporphyrinogen oxidase: NGM15_12360.
(10) Protoporphyrin <=> Heme. Reaction R00310. No gene is listed for this step.

Reaction sequence 38 (genes listed for only part of it):
(1) L-Glutamyl-tRNA(Glu) <=> (S)-4-Amino-5-oxopentanoate. Reaction R04109 (hemA), as in step 2 of reaction sequence 37.
(2) (S)-4-Amino-5-oxopentanoate <=> 5-Aminolevulinate. Reaction R02272 (NGM15_12715, NGM15_17540), as in step 3 of reaction sequence 37.
(3) 5-Aminolevulinate <=> Porphobilinogen. Reaction R00036 (hemB), as in step 4 of reaction sequence 37.
(4) Porphobilinogen <=> Hydroxymethylbilane. Reaction R00084 (hemC), as in step 5 of reaction sequence 37.
(5) Hydroxymethylbilane <=> Uroporphyrinogen III. Reaction R03165 (NGM15_09945), as in step 6 of reaction sequence 37.
(6) Uroporphyrinogen III <=> Precorrin 2. 2 S-Adenosyl-L-methionine + Uroporphyrinogen III <=> 2 S-Adenosyl-L-homocysteine + Precorrin 2 (R03194, EC 2.1.1.107). Catalysed by uroporphyrin-III C-methyltransferase: cobA (NGM15_09950).
(7) Precorrin 2 <=> Sirohydrochlorin. Precorrin 2 + NAD+ <=> Sirohydrochlorin + NADH + H+ (R03947, EC 1.3.1.76). Catalysed by precorrin-2 dehydrogenase: NGM15_11110.
(8) Sirohydrochlorin <=> Siroheme. Reaction R02864. No gene is listed for this step.

Reaction sequence 39 (genes listed for only part of it):
(1) Glycine <=> L-Serine. Reaction R00945 (NGM15_04755), as in step 1 of reaction sequence 18.
(2) L-Serine <=> Hydroxypyruvate. L-Serine + Glyoxylate <=> Hydroxypyruvate + Glycine (R00588, EC 2.6.1.45). Catalysed by alanine-glyoxylate transaminase / serine-glyoxylate transaminase / serine-pyruvate transaminase: NGM15_05775.
(3) Hydroxypyruvate <=> D-Glycerate. Reaction R01388. No gene is listed for this step.
(4) D-Glycerate <=> 2-Phospho-D-glycerate. D-Glycerate + ATP <=> 2-Phospho-D-glycerate + ADP (R08572, EC 2.7.1.165). Catalysed by glycerate 2-kinase: NGM15_06270.
(5) 2-Phospho-D-glycerate <=> Phosphoenolpyruvate. Reaction R00658 (eno), as in step 2 of reaction sequence 4.
(6) Phosphoenolpyruvate <=> Oxaloacetate. Reaction R00345 (ppc), as in step 3 of reaction sequence 32.
(7) Oxaloacetate <=> (S)-Malate. Reaction R00342 (mdh), as in step 10 of reaction sequence 1.
(8) (S)-Malate <=> L-Malyl-CoA. Reaction R01256. No gene is listed for this step.
(9) L-Malyl-CoA <=> Glyoxylate. Reaction R00473. No gene is listed for this step.
(10) Glyoxylate <=> Glycine. Reaction R00588 (NGM15_05775), as in step 2 of reaction sequence 39.

Reaction sequence 40:
(1) Chorismate <=> Isochorismate (R01717, EC 5.4.4.2). Catalysed by menaquinone-specific isochorismate synthase: NGM15_06135.
(2) Isochorismate <=> 2-Succinyl-5-enolpyruvyl-6-hydroxy-3-cyclohexene-1-carboxylate. Isochorismate + 2-Oxoglutarate <=> 2-Succinyl-5-enolpyruvyl-6-hydroxy-3-cyclohexene-1-carboxylate + CO2 (R08165, EC 2.2.1.9). Catalysed by 2-succinyl-5-enolpyruvyl-6-hydroxy-3-cyclohexene-1-carboxylate synthase: menD (NGM15_06130).

The pathway described above: Metabolic pathways - Natronosalvus halobius
KEGG pathway halv01100
